Fatty acid degradation in Streptococcus parauberis (strain KCTC 11537)
Subsystem of Path2Models BMID000000141597, a genome-scale metabolic model of Streptococcus parauberis (strain KCTC 11537). It holds 14 reactions and 15 genes.
The model assigns no subsystems; reactions are grouped by the KEGG pathway of their KEGG reaction, so a group may be only a fragment of its pathway. Arrows are two-way because the pipeline did not curate directions.

1. (S)-3-Hydroxybutanoyl-CoA:NAD+ oxidoreductase, EC 1.1.1.157, 1.1.1.211, 1.1.1.35
   H(+) + NADH(2-) + acetoacetyl-CoA(4-) ⇌ (S)-3-hydroxybutanoyl-CoA(4-) + NAD(+)  (intracellular)
   Genes: STP_1025 or STP_1831 or STP_1828
   KEGG R01975

2. (S)-3-Hydroxybutanoyl-CoA hydro-lyase, EC 4.2.1.-, 4.2.1.116, 4.2.1.17, 4.2.1.55
   H2O + crotonoyl-CoA(4-) ⇌ (S)-3-hydroxybutanoyl-CoA(4-)  (intracellular)
   Genes: STP_1828 or MetaCyc_GHCN_234_MONOMER
   KEGG R03026

3. (S)-hydroxyhexanoyl-CoA:NAD+ oxidoreductase, EC 1.1.1.211, 1.1.1.35
   H(+) + NADH(2-) + 3-oxohexanoyl-CoA ⇌ (S)-3-hydroxyhexanoyl-CoA + NAD(+)  (intracellular)
   Genes: STP_1025
   KEGG R04748

4. (S)-hydroxyoctanoyl-CoA:NAD+ oxidoreductase, EC 1.1.1.211, 1.1.1.35
   H(+) + NADH(2-) + 3-oxooctanoyl-CoA ⇌ (S)-3-hydroxyoctanoyl-CoA + NAD(+)  (intracellular)
   Genes: STP_1025
   KEGG R04745

5. (S)-hydroxydecanoyl-CoA:NAD+ oxidoreductase, EC 1.1.1.211, 1.1.1.35
   H(+) + NADH(2-) + 3-oxodecanoyl-CoA ⇌ (S)-3-hydroxydecanoyl-CoA + NAD(+)  (intracellular)
   Genes: STP_1025
   KEGG R04743

6. (S)-Hydroxydecanoyl-CoA hydro-lyase, EC 4.2.1.17, 4.2.1.74
   H2O + trans-dec-2-enoyl-CoA ⇌ (S)-3-hydroxydecanoyl-CoA  (intracellular)
   Genes: MetaCyc_GHCN_234_MONOMER
   KEGG R04744

7. (S)-3-hydroxydodecanoyl-CoA:NAD+ oxidoreductase, EC 1.1.1.211, 1.1.1.35
   H(+) + NADH(2-) + 3-oxolauroyl-CoA ⇌ (S)-3-hydroxylauroyl-CoA + NAD(+)  (intracellular)
   Genes: STP_1025
   KEGG R04741

8. primary_alcohol:NAD+ oxidoreductase, EC 1.1.1.1, 1.1.1.71
   H(+) + NADH(2-) + aldehyde ⇌ NAD(+) + a primary alcohol  (intracellular)
   Genes: STP_0041 or MetaCyc_GHCN_970_MONOMER or MetaCyc_GHCN_1589_MONOMER
   KEGG R00623, R07326

9. (S)-3-Hydroxytetradecanoyl-CoA:NAD+ oxidoreductase, EC 1.1.1.211, 1.1.1.35
   H(+) + NADH(2-) + 3-oxotetradecanoyl-CoA ⇌ (S)-3-hydroxytetradecanoyl-CoA + NAD(+)  (intracellular)
   Genes: STP_1025
   KEGG R04739

10. (S)-3-Hydroxyhexadecanoyl-CoA:NAD+ oxidoreductase, EC 1.1.1.211, 1.1.1.35
   H(+) + NADH(2-) + 3-oxopalmitoyl-CoA(4-) ⇌ NAD(+) + (S)-3-hydroxypalmitoyl-CoA  (intracellular)
   Genes: STP_1025
   KEGG R04737

11. butanoyl-CoA:acetyl-CoA C-butanoyltransferase, EC 2.3.1.155, 2.3.1.16, 2.3.1.9
   CoA + 3-oxohexanoyl-CoA ⇌ acetyl-CoA(4-) + butanoyl-CoA  (intracellular)
   Genes: STP_0469 or STP_1829
   KEGG R01177

12. Acetyl-CoA:acetyl-CoA C-acetyltransferase, EC 2.3.1.16, 2.3.1.9
   CoA + acetoacetyl-CoA(4-) ⇌ 2 acetyl-CoA(4-)  (intracellular)
   Genes: STP_0469 or STP_1829
   KEGG R00238

13. Glutaryl-CoA:(acceptor) 2,3-oxidoreductase (decarboxylating), EC 1.3.8.6, 1.3.99.7
   H(+) + CO(2) + crotonoyl-CoA(4-) + FADH2 ⇌ 2 H(+) + glutaryl-CoA(5-) + FAD  (intracellular)
   Genes: STP_1027 or STP_1830
   KEGG R02487

14. Palmitate:CoA ligase (AMP-forming), EC 6.2.1.12, 6.2.1.3
   diphosphate(3-) + AMP + palmitoyl-CoA ⇌ palmitate + CoA + ATP  (intracellular)
   Genes: STP_1028 or STP_1827 or MetaCyc_GHCN_1066_MONOMER or MetaCyc_GHCN_1893_MONOMER
   KEGG R01280

Genes: STP_1025, STP_1831, STP_1828, STP_0469, STP_1829, STP_0041, MetaCyc_GHCN_970_MONOMER, MetaCyc_GHCN_1589_MONOMER, STP_1027, STP_1830, STP_1028, STP_1827, MetaCyc_GHCN_1066_MONOMER, MetaCyc_GHCN_1893_MONOMER, MetaCyc_GHCN_234_MONOMER